blankName (saracardoso/Metabolic_Models): Cholesterol metabolism
Organism: Homo sapiens
57 reactions and 31 genes.

reaction | equation | compartment | EC | gene rule | PMID
MAR01437 | acetoacetyl-CoA + acetyl-CoA + H2O -> CoA + H+ + HMG-CoA | cytosol | 2.3.3.10 | HMGCS1 | 7913309, 11087424, 11108725, 1358203, 7893153
MAR01451 | (R)-5-diphosphomevalonate + ATP -> ADP + CO2 + isopentenyl-pPP + Pi | cytosol | 4.1.1.33 | MVD | 8626466, 11108725, 12121718, 12520181, 12736493, 12913254, 14972328, 15467276, 17180682, 8626466, 9375384
MAR01457 | dimethylallyl-PP + isopentenyl-pPP -> geranyl-PP + PPi | cytosol | 2.5.1.1, 2.5.1.10, 2.5.1.29 | GGPS1 or FDPS | 10026212, 9741684, 16684881, 11108725, 12121718, 17180682, 7295734, 8119922, 8188698
MAR01460 | geranyl-PP + isopentenyl-pPP -> farnesyl-PP + PPi | cytosol | 2.5.1.1, 2.5.1.10, 2.5.1.29 | GGPS1 or FDPS | 10026212, 9741684, 16684881, 11108725, 12121718, 17180682, 7295734, 8119922, 8188698
MAR01531 | H+ + NADH + O2 + provitamin D3 -> 27alpha-hydroxy-7-dehydrocholesterol + H2O + NAD+ | cytosol | 1.14.13.15 | CYP27A1 | 11254748, 12581873
MAR01570 | H+ + NADPH + zymosterol -> cholestenol + NADP+ | cytosol | 1.3.1.72 | DHCR24 | 12162789, 9291139, 9638657 Closed in the default model.
MAR01577 | HMG-CoA -> acetoacetate + acetyl-CoA | mitochondria | 4.1.3.4 | HMGCL or HMGCLL1 | 8440722, 164460, 8440722 Closed in the default model.
MAR01576 | acetoacetate + ATP + CoA -> acetoacetyl-CoA + AMP + PPi | mitochondria | 6.2.1.16 | AACS | 4073493 Closed in the default model.
MAR03105 | acetoacetyl-CoA + CoA <-> 2 acetyl-CoA | peroxisome | 2.3.1.9 | ACAT2 | 10064897, 10806397, 1121274, 11330060, 15733928, 1679347, 16927236, 17236799, 1735445, 1979337, 3194209, 6131897, 6378901, 7911016, 8241273
MAR04630 | 2 H+ + HMG-CoA + 2 NADPH -> (R)-mevalonate + CoA + 2 NADP+ | peroxisome | 1.1.1.34 | HMGCR | 10698924, 11108725, 12454262, 3745272, 3883347
MAR01520: Mevalonate Kinase (ATP) | (R)-mevalonate + ATP -> ADP + H+ + (R)-5-phosphomevalonate | peroxisome | 2.7.1.36 | MVK | 11111079
MAR01628: Phosphomevalonate Kinase | ATP + (R)-5-phosphomevalonate -> ADP + (R)-5-diphosphomevalonate | peroxisome | 2.7.4.2 | PMVK | 11111079
MAR00441: Diphosphomevalonate Decarboxylase | ATP + (R)-5-diphosphomevalonate -> ADP + CO2 + isopentenyl-pPP + Pi | peroxisome | 4.1.1.33 | MVD | 8188698
MAR00285: Dimethylallyltranstransferase | isopentenyl-pPP + dimethylallyl-PP -> PPi + geranyl-PP | peroxisome | 2.5.1.1 | FDPS | 8188698
MAR01397: Geranyltranstransferase | isopentenyl-pPP + geranyl-PP -> PPi + farnesyl-PP | peroxisome | 2.5.1.10 | FDPS | 8188698
MAR01468: Isopentenyl-Diphosphate D-Isomerase | isopentenyl-pPP <-> dimethylallyl-PP | peroxisome | 5.3.3.2 | IDI1 or IDI2 | 11111079
MAR01449: Hydroxymethylglutaryl Coenzyme A Lyase | HMG-CoA -> acetyl-CoA + acetoacetate | peroxisome | 4.1.3.4 | HMGCL | 11111079
MAR01497: Cytochrome P450 Lanosterol 14-Alpha-Demethylase (NADP) | 2 H+ + lanosterol + 3 NADPH + 3 O2 -> 4,4-dimethyl-5alpha-cholesta-8,14,24-trien-3beta-ol + formate + 4 H2O + 3 NADP+ | cytosol | 1.14.14.1 | CYP4F8 | 10405341
MAR01578: Cholesterol Monooxygenase | cholesterol + H+ + NADPH + O2 <-> H2O + NADP+ + 20-hydroxycholesterol | mitochondria | - | - | 1525048
MAR01715: Squalene Synthase | H+ + NADPH + 2 farnesyl-PP -> NADP+ + 2 PPi + squalene | endoplasmic reticulum | 2.5.1.21 | FDFT1 | 1318747
MAR01714: Squalene Epoxidase, Endoplasmic Reticular (NADP) | H+ + NADPH + O2 + squalene -> H2O + NADP+ + squalene 2,3-oxide | endoplasmic reticulum | 1.14.99.7 | SQLE | 1964954
MAR01498: Lanosterol Synthase | squalene 2,3-oxide -> lanosterol | endoplasmic reticulum | 5.4.99.7 | LSS | 17925399, 17925400, 18830876, 18830877
MAR02200: Lanosterol, NADPH:Oxygen Oxidoreductase (14-Methyl Cleaving) | 2 H+ + 3 NADPH + 3 O2 + lanosterol -> formate + 4 H2O + 3 NADP+ + 4,4-dimethyl-5alpha-cholesta-8,14,24-trien-3beta-ol | endoplasmic reticulum | 1.14.13.70 | CYP51A1 | 11969204, 7946524
MAR00101: C-14 Sterol Reductase | H+ + NADPH + 4,4-dimethyl-5alpha-cholesta-8,14,24-trien-3beta-ol -> NADP+ + 14-demethyllanosterol | endoplasmic reticulum | 1.3.1.70 | TM7SF2 | 16784888
MAR00116: C-4 Sterol Methyl Oxidase (4, 4-Dimethylzymosterol) | 3 H+ + 3 NADPH + 3 O2 + 14-demethyllanosterol -> 4 H2O + 3 NADP+ + 4alpha-carboxy-4beta-methyl-5alpha-cholesta-8,24-dien-3beta-ol | endoplasmic reticulum | 4.2.1.17 | MSMO1 | -
MAR00113: C-3 Sterol Dehydrogenase (4-Methylzymosterol) | NADP+ + 4alpha-carboxy-4beta-methyl-5alpha-cholesta-8,24-dien-3beta-ol -> CO2 + H+ + NADPH + 3-keto-4-methylzymosterol | endoplasmic reticulum | - | NSDHL | 10710235, 14506130 Closed in the default model.
MAR00117: C-4 Methyl Sterol Oxidase | NADP+ + O2 + 3-keto-4-methylzymosterol -> CO2 + H+ + NADPH + Zymosterol Intermediate 2 | endoplasmic reticulum | - | NSDHL | - Closed in the default model.
MAR00115: C-3 Sterol Keto Reductase (Zymosterol) | H+ + NADPH + Zymosterol Intermediate 2 -> NADP+ + zymosterol | endoplasmic reticulum | 4.2.1.17 | HSD17B4 | 12829805
MAR00443: 3-Beta-Hydroxysteroid-Delta (8), Delta (7)-Isomerase | zymosterol -> 5alpha-cholesta-7,24-dien-3beta-ol | endoplasmic reticulum | 5.3.3.5 | EBP | 10391219
MAR01508: Lathosterol Oxidase | H+ + NADPH + O2 + 5alpha-cholesta-7,24-dien-3beta-ol -> 2 H2O + NADP+ + 7-dehydrodesmosterol | endoplasmic reticulum | 1.3.3.2 | SC5D | 10344195
MAR00227: 7-Dehydrocholesterol Reductase | H+ + NADPH + 7-dehydrodesmosterol -> NADP+ + desmosterol | endoplasmic reticulum | 1.3.1.21 | DHCR7 | 9465114
MAR00222: 24-Dehydrocholesterol Reductase [Precursor] | FADH2 + desmosterol -> cholesterol + FAD | endoplasmic reticulum | 2.3.1.42 | DHCR24 | 17984220, 19520779, 19520780 Closed in the default model.
MAR08218: Desmosterol Reductase | H+ + NADPH + desmosterol -> cholesterol + NADP+ | endoplasmic reticulum | - | DHCR24 | 17015489, 18216769, 6833883, 11229876
MAR02337: Delta24-Sterol Reductase | H+ + NADPH + zymosterol -> NADP+ + cholestenol | endoplasmic reticulum | 1.3.1.72 | DHCR24 | 12162789, 9291139, 9638657 Closed in the default model.
MAR00445: 3-Beta-Hydroxysteroid-Delta (8), Delta (7)-Isomerase | cholestenol -> lathosterol | endoplasmic reticulum | 5.3.3.5 | EBP | 10391219
MAR01510: Lathosterol Oxidase | H+ + NADPH + O2 + lathosterol -> 2 H2O + NADP+ + provitamin D3 | endoplasmic reticulum | 1.3.3.2 | SC5D or CYP7A1 | 10344195
MAR00228: 7-Dehydrocholesterol Reductase | H+ + NADPH + provitamin D3 -> cholesterol + NADP+ | endoplasmic reticulum | 1.3.1.21 | DHCR7 | 15670717
MAR02206: Lanosterol D24-Reductase | NADP+ + lathosterol -> H+ + NADPH + 5alpha-cholesta-7,24-dien-3beta-ol | endoplasmic reticulum | 1.3.1.72 | DHCR24 | 7946524 Closed in the default model.
MAR02339: 5Alpha-Cholest-7-En-3Beta-Ol Delta7-Delta8-Isomerase | lathosterol <-> cholestenol | endoplasmic reticulum | 5.3.3.5 | EBP | 12133002, 4475632, 5810070
MAR00118: C-4 Methyl Sterol Oxidase | NAD+ + O2 + 3-keto-4-methylzymosterol -> CO2 + H+ + NADH + Zymosterol Intermediate 2 | endoplasmic reticulum | - | MSMO1 or NSDHL | -
MAR02301: Hydroxysteroid (17-Beta) Dehydrogenase 7 | 3 H+ + NADP+ + 3-keto-4-methylzymosterol <-> NADPH + 4alpha-methylzymosterol | endoplasmic reticulum | 1.1.1.270 | HSD17B7 | 10544267, 12732193, 12829805
MAR02302: Biosynthesis of Steroids Enzyme Catalyzed | 2 H2O + 4alpha-methylzymosterol -> CO2 + 6 H+ + zymosterol | endoplasmic reticulum | - | - | 11108725
MAR00114: C-3 Sterol Dehydrogenase (4-Methylzymosterol) | NAD+ + 4alpha-carboxy-4beta-methyl-5alpha-cholesta-8,24-dien-3beta-ol -> CO2 + H+ + NADH + 3-keto-4-methylzymosterol | endoplasmic reticulum | - | NSDHL | 12829805
MAR02199: 4, 4-Dimethyl-5A-Cholesta-8, 24-Dien-3B-Ol:NADP+ D14-Oxidoreductase | NADP+ + 14-demethyllanosterol <-> H+ + NADPH + 4,4-dimethyl-5alpha-cholesta-8,14,24-trien-3beta-ol | endoplasmic reticulum | 1.3.1.70 | TM7SF2 | 11969204, 7946524
MAR02300: Methylsterol Monooxygenase | H+ + NADPH + 2 O2 + 14-demethyllanosterol -> 2 H2O + NADP+ + 4alpha-carboxy-4beta-methyl-5alpha-cholesta-8,24-dien-3beta-ol | endoplasmic reticulum | 1.14.13.72 | - | 14653780, 6299366, 7430141 Closed in the default model.
MAR02147: Presqualene Diphosphate:Farnesyl-Diphosphate Farnesyltransferase | H+ + NADPH + presqualene-PP <-> NADP+ + PPi + squalene | endoplasmic reticulum | 2.5.1.21 | FDFT1 | 10449533, 1527001, 7864626, 8509416
MAR02026: Farnesyl-Diphosphate:Farnesyl-Diphosphate Farnesyltransferase | 2 farnesyl-PP <-> PPi + presqualene-PP | endoplasmic reticulum | 2.5.1.21 | FDFT1 | 11108725, 1527001, 17180682, 7864626, 8509416
MAR03536: RE3180C | 3 24,25-dihydrolanosterol + CO2 <-> 2 H2O + 3 4,4-Dimethylcholesta-8(9),14-Dien-3Beta-Ol + 4 One Carbon Unit | cytosol | - | - | 11111101
MAR03420: Delta14-Sterol Reductase | H+ + NADPH + 4,4-Dimethylcholesta-8(9),14-Dien-3Beta-Ol <-> 4,4-dimethyl-5alpha-cholesta-8-en-3-beta-ol + NADP+ | cytosol | 1.3.1.70 | TM7SF2 | 11111101
MAR03598: RE3181C | CO2 + 3 lanosterol -> 3 4,4-dimethyl-5alpha-cholesta-8,14,24-trien-3beta-ol + 2 H2O + 4 One Carbon Unit | cytosol | - | - | 11111101
MAR09942: Hydrolysis of 1-Gamma-Linolenoyl-Cholesterol, Cholesterol-Ester (18:3, Delta 6, 9, 12) | H2O + 1-Gamma-Linolenoyl-Cholesterol, Cholesterol-Ester (18:3, Delta 6, 9, 12) -> cholesterol + gamma-linolenate + H+ | lysosome | 3.1.1.13 | LIPA or CEL | 377822 Closed in the default model.
MAR09943: Hydrolysis of 1-Linoleoyl-Cholesterol, Cholesterol-Ester (18:2, Delta 9, 12) | H2O + 1-Linoleoyl-Cholesterol, Cholesterol-Ester (18:2, Delta 9, 12) -> cholesterol + H+ + linoleate | lysosome | 3.1.1.13 | LIPA or CEL | 377822 Closed in the default model.
MAR09944: Hydrolysis of 1-Vaccenoyl-Cholesterol, Cholesterol-Ester (18:1, Delta 11) | H2O + 1-Vaccenoyl-Cholesterol, Cholesterol-Ester (18:1, Delta 11) -> cholesterol + cis-vaccenic acid + H+ | lysosome | 3.1.1.13 | LIPA or CEL | 377822 Closed in the default model.
MAR09945: Hydrolysis of 1-Timnodnoyl-Cholesterol, Cholesterol-Ester (20:5, Delta 5, 8, 11, 14, 17) | H2O + 1-Timnodnoyl-Cholesterol, Cholesterol-Ester (20:5, Delta 5,8,11,14,17) -> cholesterol + EPA + H+ | lysosome | 3.1.1.13 | LIPA or CEL | 377822 Closed in the default model.
MAR09946: Hydrolysis of Cholesteryl Arachidonate, Cholesterol-Ester (20:4, Delta 5, 8, 11, 14) | H2O + Cholesteryl Arachidonate, Cholesterol-Ester (20:4, Delta 5,8,11,14) -> arachidonate + cholesterol + H+ | lysosome | 3.1.1.13 | LIPA or CEL | 377822 Closed in the default model.
MAR09947: Hydrolysis of Cholesteryl Docosahexanoate, Cholesterol-Ester (22:6, Delta 4, 7, 10, 13, 16, 19) | H2O + Cholesteryl Docosahexanoate, Cholesterol-Ester (22:6, Delta 4,7,10,13,16,19) -> cholesterol + DHA + H+ | lysosome | 3.1.1.13 | LIPA or CEL | 377822 Closed in the default model.
MAR11506: Formation of Mevalonate-Lactone | (R)-mevalonate + H+ -> H2O + Mevalonate-Lactone | cytosol | - | - | 11522061 Closed in the default model.

Genes: HMGCS1, MVD, GGPS1, FDPS, CYP27A1, DHCR24, AACS, HMGCL, HMGCLL1, ACAT2, HMGCR, TM7SF2, NSDHL, HSD17B4, MSMO1, DHCR7, EBP, IDI1, IDI2, CYP4F8, LSS, SC5D, CYP7A1, MVK, PMVK, SQLE, FDFT1, CYP51A1, HSD17B7, LIPA, CEL